One subsystem of AGORA2 Escherichia coli KTE50, a genome-scale metabolic model of Escherichia coli KTE50, version 2.01: 28 reactions and 17 genes.

1. oxidoreductase, EC 1.14.13.-
   2-Octaprenyl-3-methyl-6-methoxy-1,4-benzoquinone + NADPH + O2 -> H2O + NADP+ + 2-Octaprenyl-3-methyl-5-hydroxy-6-methoxy-1,4-benzoquinone  (cytosol)
   Genes: 1182657.3.2370_16.peg

2. 3-demethylubiquinone-9 3-o-methyltransferase, EC 2.1.1.64
   S-Adenosyl-L-methionine + 2-Octaprenyl-3-methyl-5-hydroxy-6-methoxy-1,4-benzoquinone <-> S-Adenosyl-L-homocysteine + Ubiquinone-8  (cytosol)
   Genes: 1182657.3.4106_11.peg or 1182657.3.4106_11.peg

3. S-adenosylmethione,2-demthylmenaquinone methyltransferase (menaquinone 7)
   S-Adenosyl-L-homocysteine + Menaquinol 7 + NADP+ -> 2-Demethylmenaquinone 7 + S-Adenosyl-L-methionine + NADPH  (cytosol)

4. 1,4-dihydroxy-2-naphthoate polyprenyltransferase, EC 2.5.1.74
   2-Demethylmenaquinone 7 + CO2 + NADH + Diphosphate -> 1,4-Dihydroxy-2-naphthoate + all-trans-Heptaprenyl diphosphate + NAD+  (cytosol)

5. 1,4-dihydroxy-2-naphthoate octaprenyltransferase
   1,4-Dihydroxy-2-naphthoate + all-trans-Octaprenyl diphosphate -> 2-Demethylmenaquinone 8 + CO2 + H+ + Diphosphate  (cytosol)
   Genes: 1182657.3.1130.peg

6. S-adenosylmethione:2-demthylmenaquinone methyltransferase (menaquinone 8)
   2-Demethylmenaquinone 8 + S-Adenosyl-L-methionine <-> S-Adenosyl-L-homocysteine + H+ + Menaquinone 8  (cytosol)
   Genes: 1182657.3.1031.peg

7. 1,4-dihydroxy-2-naphthoate octaprenyltransferase, EC 2.5.1.74
   1,4-Dihydroxy-2-naphthoate + H+ + all-trans-Octaprenyl diphosphate -> 2-Demethylmenaquinol 8 + CO2 + Diphosphate  (cytosol)

8. S-adenosylmethione:2-demthylmenaquinole methyltransferase (menaquinone 8), EC 2.1.1.163
   2-Demethylmenaquinol 8 + S-Adenosyl-L-methionine -> S-Adenosyl-L-homocysteine + H+ + Menaquinol 8  (cytosol)

9. 3-Dimethylubiquinonol 3-methyltransferase, EC 2.1.1.64
   2-Octaprenyl-3-methyl-5-hydroxy-6-methoxy-1,4-benzoquinol + S-Adenosyl-L-methionine -> S-Adenosyl-L-homocysteine + H+ + Ubiquinol-8  (cytosol)

10. 2-octaprenyl-6-hydroxyphenol methylase, EC 2.1.1.222, 2.1.1.64
   2-Octaprenyl-6-hydroxyphenol + S-Adenosyl-L-methionine -> 2-Octaprenyl-6-methoxyphenol + S-Adenosyl-L-homocysteine + H+  (cytosol)
   Genes: 1182657.3.4106_11.peg or 1182657.3.4106_11.peg

11. 2-octaprenyl-6-methoxyphenol hydroxylase, EC 1.14.13.-
   2-Octaprenyl-6-methoxyphenol + O2 -> 2-Octaprenyl-6-methoxy-1,4-benzoquinone + H2O  (cytosol)
   Genes: 1182657.3.4756.peg

12. 2-octaprenyl-6-methoxyphenol hydroxylase (anaerobic), EC 1.14.13.-
   2-Octaprenyl-6-methoxyphenol + 2 ATP + 3 H2O + NAD+ -> 2-Octaprenyl-6-methoxy-1,4-benzoquinol + 2 ADP + 3 H+ + NADH + 2 phosphate  (cytosol)

13. 2-Octaprenyl-6-methoxy-benzoquinol methylase, EC 2.1.1.201
   2-Octaprenyl-6-methoxy-1,4-benzoquinol + S-Adenosyl-L-methionine -> 2-Octaprenyl-3-methyl-6-methoxy- 1,4-benzoquinol + S-Adenosyl-L-homocysteine + H+  (cytosol)

14. 2-Octaprenyl-3-methyl-6-methoxy-1,4-benzoquinol hydroxylase (anaerobic), EC 1.14.13.-
   2-Octaprenyl-3-methyl-6-methoxy- 1,4-benzoquinol + 2 ATP + 3 H2O + NAD+ -> 2-Octaprenyl-3-methyl-5-hydroxy-6-methoxy-1,4-benzoquinol + 2 ADP + 3 H+ + NADH + 2 phosphate  (cytosol)

15. Chorismate pyruvate lyase, EC 4.1.3.40
   chorismate -> 4-hydroxybenzoate + Pyruvate  (cytosol)
   Genes: 1182657.3.1240_1.peg

16. Hydroxybenzoate octaprenyltransferase, EC 2.5.1.39
   4-hydroxybenzoate + all-trans-Octaprenyl diphosphate -> 3-Octaprenyl-4-hydroxybenzoate + Diphosphate  (cytosol)
   Genes: 1182657.3.1241_4.peg

17. Octaprenyl-hydroxybenzoate decarboxylase, EC 4.1.1.-
   3-Octaprenyl-4-hydroxybenzoate + H+ -> 2-Octaprenylphenol + CO2  (cytosol)
   Genes: 1182657.3.1039_6.peg

18. R04987, EC 1.14.13.-
   2-Octaprenylphenol + H+ + NADPH + O2 -> 2-Octaprenyl-6-hydroxyphenol + H2O + NADP+  (cytosol)
   Genes: 1182657.3.4755.peg

19. 2-Octaprenylphenol hydroxylase (anaerobic)
   2-Octaprenylphenol + 2 ATP + 3 H2O + NAD+ -> 2-Octaprenyl-6-hydroxyphenol + 2 ADP + 3 H+ + NADH + 2 phosphate  (cytosol)

20. 2 succinyl 6 hydroxy 2 4 cyclohexadiene 1 carboxylate synthase, EC 4.2.99.20, 2.2.1.9
   2-Oxoglutarate + H+ + Isochorismate <-> 2-Succinyl-6-hydroxy-2,4-cyclohexadiene-1-carboxylate + CO2 + Pyruvate  (cytosol)

21. O-succinylbenzoate-CoA synthase, EC 4.2.1.-
   2-Succinyl-6-hydroxy-2,4-cyclohexadiene-1-carboxylate -> H2O + o-Succinylbenzoate  (cytosol)
   Genes: 1182657.3.4140.peg

22. o-succinylbenzoate-CoA ligase, EC 6.2.1.26
   ATP + CoA + o-Succinylbenzoate -> AMP + Diphosphate + O-Succinylbenzoyl-CoA  (cytosol)
   Genes: 1182657.3.4139.peg

23. 1,4-dihydroxy-2-naphthoyl-CoA synthase
   H+ + O-Succinylbenzoyl-CoA -> 1,4-Dihydroxy-2-naphthoyl-CoA + H2O  (cytosol)
   Genes: A1S9_RS03390

24. 1,4-dihydroxy-2-naphthoyl-CoA hydrolase
   1,4-Dihydroxy-2-naphthoyl-CoA + H2O -> CoA + 1,4-Dihydroxy-2-naphthoate + H+  (cytosol)
   Genes: 1182657.3.3534.peg

25. naphthoate synthase, EC 4.1.3.36
   O-Succinylbenzoyl-CoA -> CoA + 1,4-Dihydroxy-2-naphthoate  (cytosol)
   Genes: 1182657.3.4141.peg

26. isochorismate synthase, EC 5.4.99.6
   chorismate <-> Isochorismate  (cytosol)
   Genes: 1182657.3.4144.peg

27. 2-succinyl-5-enolpyruvyl-6-hydroxy-3-cyclohexene-1-carboxylic-acid synthase, EC 2.2.1.9
   2-Oxoglutarate + H+ + Isochorismate -> 2-Succinyl-5-enolpyruvyl-6-hydroxy-3-cyclohexene-1-carboxylate + CO2  (cytosol)
   Genes: 1182657.3.4143.peg

28. 2-succinyl-6-hydroxy-2,4-cyclohexadiene-1-carboxylate synthase, EC 4.2.99.20
   2-Succinyl-5-enolpyruvyl-6-hydroxy-3-cyclohexene-1-carboxylate -> 2-Succinyl-6-hydroxy-2,4-cyclohexadiene-1-carboxylate + Pyruvate  (cytosol)
   Genes: 1182657.3.4142.peg

Genes: 1182657.3.2370_16.peg, 1182657.3.4756.peg, 1182657.3.1031.peg, 1182657.3.1240_1.peg, 1182657.3.1130.peg, A1S9_RS03390, 1182657.3.4106_11.peg, 1182657.3.1241_4.peg, 1182657.3.4144.peg, 1182657.3.3534.peg, 1182657.3.4755.peg, 1182657.3.4141.peg, 1182657.3.1039_6.peg, 1182657.3.4143.peg, 1182657.3.4142.peg, 1182657.3.4139.peg, 1182657.3.4140.peg

Subsystem: Ubiquinone and other terpenoid-quinone biosynthesis